Folate biosynthesis in Corynebacterium vitaeruminis DSM 20294
Subsystem of KBase model GCF_000550805.1, a genome-scale metabolic model of Corynebacterium vitaeruminis DSM 20294. It holds 13 reactions and 8 genes.
The model file names no subsystems; reactions are grouped by the subsystem or pathway that their identifiers have in BiGG, VMH, KEGG or MetaCyc, so a group may be only a fragment of its pathway.

1. chorismate:L-glutamine aminotransferase, EC 2.6.1.85
   L-Glutamine + Chorismate ⇌ L-Glutamate + ADC  (cytosol)
   Genes: B843_RS12945 or B843_RS01230

2. 7,8-dihydropteroate:L-glutamate ligase (ADP-forming), EC 6.3.2.12, 6.3.2.17
   ATP + L-Glutamate + Dihydropteroate → ADP + Phosphate + H+ + Dihydrofolate  (cytosol)
   Genes: B843_RS10020

3. Tetrahydrofolate:L-glutamate gamma-ligase (ADP-forming), EC 6.3.2.17
   ATP + L-Glutamate + Tetrahydrofolate → ADP + Phosphate + H+ + THF-L-glutamate  (cytosol)
   Genes: B843_RS10020

4. 4-amino-4-deoxychorismate pyruvate-lyase, EC 4.1.3.38
   ADC → Pyruvate + H+ + ABEE  (cytosol)
   Genes: B843_RS10960

5. 2-amino-4-hydroxy-6-hydroxymethyl-7,8-dihydropteridine-diphosphate:4-aminobenzoate 2-amino-4-hydroxydihydropteridine-6-methenyltransferase, EC 2.5.1.15
   ABEE + 2-Amino-4-hydroxy-6-hydroxymethyl-7-8-dihydropteridinediphosphate → PPi + H+ + Dihydropteroate  (cytosol)
   Genes: B843_RS11330

6. 2-amino-4-hydroxy-6-hydroxymethyl-7,8-dihydropteridine:4-aminobenzoate 2-amino-4-hydroxydihydropteridine-6-methenyltransferase, EC 2.5.1.15
   ABEE + 6-hydroxymethyl dihydropterin ⇌ H2O + Dihydropteroate  (cytosol)
   Genes: B843_RS11330

7. GTP 8,9-hydrolase, EC 3.5.4.16
   H2O + GTP → Formamidopyrimidine nucleoside triphosphate  (cytosol)
   Genes: B843_RS11335

8. formamidopyrimidine nucleoside triphosphate amidohydrolase, EC 3.5.4.16
   H2O + Formamidopyrimidine nucleoside triphosphate ⇌ Formate + H+ + 2,5-Diaminopyrimidine nucleoside triphosphate  (cytosol)
   Genes: B843_RS11335

9. 2,5-Diaminopyrimidine nucleoside triphosphate mutase, EC 3.5.4.16
   2,5-Diaminopyrimidine nucleoside triphosphate ⇌ 2,5-Diamino-6-(5'-triphosphoryl-3',4'-trihydroxy-2'-oxopentyl)- amino-4-oxopyrimidine  (cytosol)
   Genes: B843_RS11335

10. 2-Amino-4-hydroxy-6-(erythro-1,2,3-trihydroxypropyl) dihydropteridine triphosphate hydrolase, EC 3.5.4.16
   2,5-Diamino-6-(5'-triphosphoryl-3',4'-trihydroxy-2'-oxopentyl)- amino-4-oxopyrimidine → H2O + 7,8-Dihydroneopterin 3'-triphosphate  (cytosol)
   Genes: B843_RS11335

11. 2-Amino-4-hydroxy-6-(erythro-1,2,3-trihydroxypropyl) dihydropteridine triphosphate phosphohydrolase (alkaline optimum), EC 3.1.3.1
   3 H2O + 7,8-Dihydroneopterin 3'-triphosphate → 3 Phosphate + 3 H+ + Dihydroneopterin  (cytosol)

12. 2-amino-4-hydroxy-6-(D-erythro-1,2,3-trihydroxypropyl)-7,8-dihydropteridine glycolaldehyde-lyase, EC 4.1.2.25
   Dihydroneopterin ⇌ Glycolaldehyde + 6-hydroxymethyl dihydropterin  (cytosol)
   Genes: B843_RS11325

13. ATP:2-amino-4-hydroxy-6-hydroxymethyl-7,8-dihydropteridine 6'-pyrophosphotransferase, EC 2.7.6.3
   ATP + 6-hydroxymethyl dihydropterin ⇌ AMP + H+ + 2-Amino-4-hydroxy-6-hydroxymethyl-7-8-dihydropteridinediphosphate  (cytosol)
   Genes: B843_RS11320

Genes: B843_RS11330, B843_RS11325, B843_RS11335, B843_RS11320, B843_RS10960, B843_RS12945, B843_RS01230, B843_RS10020